Cardiolipin Biosynthesis CL(18:0/22:5(7Z,10Z,13Z,16Z,19Z)/18:4(6Z,9Z,12Z,15Z)/22:5(4Z,7Z,10Z,13Z,16Z)) (SMP0213548)

Organism: Homo sapiens
Category: Metabolite Pathway / Metabolic

Description
Cardiolipin (CL) is an important component of the inner mitochondrial membrane where it constitutes about 20% of the total lipid composition. It is essential for the optimal function of numerous enzymes that are involved in mitochondrial energy metabolism (Wikipedia). Cardiolipin biosynthesis occurs mainly in the mitochondria, but there also exists an alternative synthesis route for CDP-diacylglycerol that takes place in the endoplasmic reticulum. This second route may supplement this pathway. All membrane-localized enzymes are coloured dark green in the image. First, dihydroxyacetone phosphate (or glycerone phosphate) from glycolysis is used by the cytosolic enzyme glycerol-3-phosphate dehydrogenase [NAD(+)] to synthesize sn-glycerol 3-phosphate. Second, the mitochondrial outer membrane enzyme glycerol-3-phosphate acyltransferase esterifies an acyl-group to the sn-1 position of sn-glycerol 3-phosphate to form 1-acyl-sn-glycerol 3-phosphate (lysophosphatidic acid or LPA). Third, the enzyme 1-acyl-sn-glycerol-3-phosphate acyltransferase converts LPA into phosphatidic acid (PA or 1,2-diacyl-sn-glycerol 3-phosphate) by esterifying an acyl-group to the sn-2 position of the glycerol backbone. PA is then transferred to the inner mitochondrial membrane to continue cardiolipin synthesis. Fourth, magnesium-dependent phosphatidate cytidylyltransferase catalyzes the conversion of PA into CDP-diacylglycerol. Fifth, CDP-diacylglycerol--glycerol-3-phosphate 3-phosphatidyltransferase synthesizes phosphatidylglycerophosphate (PGP). Sixth, phosphatidylglycerophosphatase and protein-tyrosine phosphatase dephosphorylates PGP to form phosphatidylglycerol (PG). Last, cardiolipin synthase catalyzes the synthesis of cardiolipin by transferring a phosphatidyl group from a second CDP-diacylglycerol to PG. It requires a divalent metal cation cofactor.

Proteins
Glycerol-3-phosphate dehydrogenase [NAD(+)], cytoplasmic (GPD1, P21695); 1-Acyl-sn-glycerol-3-phosphate acyltransferase epsilon (AGPAT5, Q9NUQ2); Phosphatidate cytidylyltransferase 2 (CDS2, O95674); CDP-diacylglycerol--glycerol-3-phosphate 3-phosphatidyltransferase, mitochondrial (PGS1, Q32NB8); Phosphatidylglycerophosphatase and protein-tyrosine phosphatase 1 (PTPMT1, Q8WUK0); Cardiolipin synthase (CRLS1, Q9UJA2); Glycerol-3-phosphate acyltransferase

Genes in the diagram
GPAM

Metabolites
CDP-DG(18:0/22:5(7Z,10Z,13Z,16Z,19Z)); Clupanodonoyl-CoA; Coenzyme A; Cytidine monophosphate; Cytidine triphosphate; Dihydroxyacetone phosphate; Glycerol 3-phosphate; Heptadecanoyl-CoA; Hydrogen Ion; LysoPA(18:0/0:0); NAD; NADH; PA(18:0/22:5(7Z,10Z,13Z,16Z,19Z)); PG(16:0/16:0); PGP(18:0/22:5(7Z,10Z,13Z,16Z,19Z)); Phosphate; Pyrophosphate; Water

Reactions among these elements
1. Dihydroxyacetone phosphate + NADH => Glycerol 3-phosphate + NAD; catalysed by Glycerol-3-phosphate dehydrogenase [NAD(+)], cytoplasmic (GPD1)
2. LysoPA(18:0/0:0) + Clupanodonoyl-CoA => PA(18:0/22:5(7Z,10Z,13Z,16Z,19Z)) + Coenzyme A; catalysed by 1-Acyl-sn-glycerol-3-phosphate acyltransferase epsilon (AGPAT5)
3. Cytidine triphosphate + PA(18:0/22:5(7Z,10Z,13Z,16Z,19Z)) => Pyrophosphate + CDP-DG(18:0/22:5(7Z,10Z,13Z,16Z,19Z)); catalysed by Phosphatidate cytidylyltransferase 2 (CDS2)
4. CDP-DG(18:0/22:5(7Z,10Z,13Z,16Z,19Z)) + Glycerol 3-phosphate => PGP(18:0/22:5(7Z,10Z,13Z,16Z,19Z)) + Cytidine monophosphate; catalysed by CDP-diacylglycerol--glycerol-3-phosphate 3-phosphatidyltransferase, mitochondrial (PGS1)

References
PMID 16678169, PMID 21173190, PMID 22409430, PMID 16460752, PMID 24549054, PMID 7772607, PMID 14702039, PMID 17974005